One subsystem of Andres (Talon-Jost/SynCom), a genome-scale metabolic model of an organism or community that the file does not name: 5 reactions and 4 genes.

- H2O + two linked disacharide pentapeptide murein units (uncrosslinked, middle of chain) <-> D-Alanine + two linked disacharide pentapeptide and tetrapeptide murein units (uncrosslinked, middle of chain) in the cytosol. murein D,D-carboxypeptidase (murein5p5p) (periplasm) (EC 3.4.16.4), encoded by gnl_DSMZ_unitig_0_quiver_consensus_4781323_4779485 or gnl_DSMZ_unitig_0_quiver_consensus_525371_523002 or gnl_DSMZ_unitig_0_quiver_consensus_5838894_5837248 or gnl_DSMZ_unitig_0_quiver_consensus_6217288_6215489.
- D-Alanine + two disacharide linked murein units, tetrapeptide corsslinked tetrapeptide (A2pm->D-ala) (middle of chain) -> H2O + two disacharide linked murein units, pentapeptide crosslinked tetrapeptide (A2pm->D-ala) (middle of chain) in the cytosol. murein D,D-carboxypeptidase (murein5px4p) (periplasm) (EC 3.4.16.4), encoded by gnl_DSMZ_unitig_0_quiver_consensus_4781323_4779485 or gnl_DSMZ_unitig_0_quiver_consensus_525371_523002 or gnl_DSMZ_unitig_0_quiver_consensus_5838894_5837248 or gnl_DSMZ_unitig_0_quiver_consensus_6217288_6215489.
- D-Alanine + three disacharide linked murein units (tetrapeptide crosslinked tetrapeptide (A2pm->D-ala) & tetrapeptide corsslinked tetrapeptide (A2pm->D-ala)) (middle of chain) -> H2O + three disacharide linked murein units (pentapeptide crosslinked tetrapeptide (A2pm->D-ala) tetrapeptide corsslinked tetrapeptide (A2pm->D-ala)) (middle of chain) in the cytosol. murein D,D-carboxypeptidase (murein5px4px4p) (periplasm) (EC 3.4.16.4), encoded by gnl_DSMZ_unitig_0_quiver_consensus_4781323_4779485 or gnl_DSMZ_unitig_0_quiver_consensus_525371_523002 or gnl_DSMZ_unitig_0_quiver_consensus_5838894_5837248 or gnl_DSMZ_unitig_0_quiver_consensus_6217288_6215489.
- H2O + two linked disacharide pentapeptide and tetrapeptide murein units (uncrosslinked, middle of chain) <-> D-Alanine + two linked disacharide tetrapeptide murein units (uncrosslinked, middle of chain) in the cytosol. murein D,D-carboxypeptidase (murein5p4p) (periplasm) (EC 3.4.16.4), encoded by gnl_DSMZ_unitig_0_quiver_consensus_4781323_4779485 or gnl_DSMZ_unitig_0_quiver_consensus_525371_523002 or gnl_DSMZ_unitig_0_quiver_consensus_5838894_5837248 or gnl_DSMZ_unitig_0_quiver_consensus_6217288_6215489.
- H2O + two linked disacharide pentapeptide and tripeptide murein units (uncrosslinked, middle of chain) <-> D-Alanine + two linked disacharide tetrapeptide and tripeptide murein units (uncrosslinked, middle of chain) in the cytosol. murein D,D-carboxypeptidase (murein5p3p) (periplasm) (EC 3.4.16.4), encoded by gnl_DSMZ_unitig_0_quiver_consensus_4781323_4779485 or gnl_DSMZ_unitig_0_quiver_consensus_525371_523002 or gnl_DSMZ_unitig_0_quiver_consensus_5838894_5837248 or gnl_DSMZ_unitig_0_quiver_consensus_6217288_6215489.

Subsystem: peptidoglycan maturation (meso-diaminopimelate containing)